A KEGG organism pathway
Organism: Elizabethkingia sp. M8 (Prokaryotes > Bacteria > Bacteroidota > Elizabethkingia)
The steps and any description are KEGG's general ones. This genome's genes are matched to them by orthology.

Reaction sequence 1
1) D-Glucose 1-phosphate => dTDP-glucose. dTTP + D-Glucose 1-phosphate <=> Diphosphate + dTDP-glucose (R02328, EC 2.7.7.24). Catalysed by glucose-1-phosphate thymidylyltransferase: rfbA (JCR23_14795).
2) dTDP-glucose => dTDP-4-oxo-6-deoxy-D-glucose. dTDP-glucose <=> dTDP-4-oxo-6-deoxy-D-glucose + H2O (R06513, EC 4.2.1.46). Catalysed by dTDP-glucose 4,6-dehydratase: rfbB (JCR23_14790).
3) dTDP-4-oxo-6-deoxy-D-glucose <=> dTDP-4-dehydro-beta-L-rhamnose (R06514, EC 5.1.3.13). Catalysed by dTDP-4-dehydrorhamnose 3,5-epimerase: rfbC (JCR23_14785).
4) dTDP-4-dehydro-beta-L-rhamnose => dTDP-L-rhamnose. dTDP-L-rhamnose + NADP+ <=> dTDP-4-dehydro-beta-L-rhamnose + NADPH + H+ (R02777, EC 1.1.1.133). Catalysed by dTDP-4-dehydrorhamnose reductase: rfbD (JCR23_09195), JCR23_11070.

Name of this pathway: Polyketide sugar unit biosynthesis - Elizabethkingia sp. M8
KEGG pathway eliz00523
Class: Metabolism > Metabolism of terpenoids and polyketides

Modules complete in this genome
dTDP-L-Rha biosynthesis, Glc-1P => dTDP-L-Rha (M00793)
